Cardiolipin Biosynthesis CL(14:0/19:0/22:0/22:0) (SMP0201515, PW203208)

Organism: Homo sapiens
Category: Metabolic

Description
Cardiolipin (CL) is an important component of the inner mitochondrial membrane where it constitutes about 20% of the total lipid composition. It is essential for the optimal function of numerous enzymes that are involved in mitochondrial energy metabolism (Wikipedia). Cardiolipin biosynthesis occurs mainly in the mitochondria, but there also exists an alternative synthesis route for CDP-diacylglycerol that takes place in the endoplasmic reticulum. This second route may supplement this pathway. All membrane-localized enzymes are coloured dark green in the image. First, dihydroxyacetone phosphate (or glycerone phosphate) from glycolysis is used by the cytosolic enzyme glycerol-3-phosphate dehydrogenase [NAD(+)] to synthesize sn-glycerol 3-phosphate. Second, the mitochondrial outer membrane enzyme glycerol-3-phosphate acyltransferase esterifies an acyl-group to the sn-1 position of sn-glycerol 3-phosphate to form 1-acyl-sn-glycerol 3-phosphate (lysophosphatidic acid or LPA). Third, the enzyme 1-acyl-sn-glycerol-3-phosphate acyltransferase converts LPA into phosphatidic acid (PA or 1,2-diacyl-sn-glycerol 3-phosphate) by esterifying an acyl-group to the sn-2 position of the glycerol backbone. PA is then transferred to the inner mitochondrial membrane to continue cardiolipin synthesis. Fourth, magnesium-dependent phosphatidate cytidylyltransferase catalyzes the conversion of PA into CDP-diacylglycerol. Fifth, CDP-diacylglycerol--glycerol-3-phosphate 3-phosphatidyltransferase synthesizes phosphatidylglycerophosphate (PGP). Sixth, phosphatidylglycerophosphatase and protein-tyrosine phosphatase dephosphorylates PGP to form phosphatidylglycerol (PG). Last, cardiolipin synthase catalyzes the synthesis of cardiolipin by transferring a phosphatidyl group from a second CDP-diacylglycerol to PG. It requires a divalent metal cation cofactor.

Proteins
Glycerol-3-phosphate dehydrogenase [NAD(+)], cytoplasmic (GPD1, P21695); 1-Acyl-sn-glycerol-3-phosphate acyltransferase epsilon (AGPAT5, Q9NUQ2); Phosphatidate cytidylyltransferase 2 (CDS2, O95674); CDP-diacylglycerol--glycerol-3-phosphate 3-phosphatidyltransferase, mitochondrial (PGS1, Q32NB8); Phosphatidylglycerophosphatase and protein-tyrosine phosphatase 1 (PTPMT1, Q8WUK0); Cardiolipin synthase (CRLS1, Q9UJA2); Glycerol-3-phosphate acyltransferase

Genes in the diagram
GPAM

Metabolites
CDP-DG(22:0/22:0); Coenzyme A; Cytidine monophosphate; Cytidine triphosphate; Dihydroxyacetone phosphate; Glycerol 3-phosphate; Hydrogen Ion; LysoPA(14:0/0:0); NAD; NADH; Nonadecanoyl-CoA; PG(16:0/16:0); PGP(14:0/19:0); Phosphate; Pyrophosphate; Tetradecanoyl-CoA ; Water

Reactions among these elements
1. Dihydroxyacetone phosphate + NADH => Glycerol 3-phosphate + NAD; catalyst: Glycerol-3-phosphate dehydrogenase [NAD(+)], cytoplasmic (GPD1)
2. Tetradecanoyl-CoA  + Glycerol 3-phosphate => Coenzyme A + LysoPA(14:0/0:0); catalyst: Glycerol-3-phosphate acyltransferase (GPAM), glycerol-3-phosphate acyltransferase

References
PMID 16678169, PMID 21173190, PMID 22409430, PMID 18238778, PMID 24549054, PMID 7772607, PMID 14702039, PMID 17974005